Organism: Bos taurus
Category: Metabolite Pathway / Metabolic
Propagated by homology from SMP0016277

Description:
A triglyceride (TG, triacylglycerol, TAG, or triacylglyceride) is an ester derived from glycerol and three fatty acids. Triglycerides are the main constituents of body fat in humans and other animals, as well as vegetable fat. They are also present in the blood to enable the bidirectional transference of adipose fat and blood glucose from the liver, and are a major component of human skin oils. (Wikipedia) De novo biosynthesis of triglycerides is also known as the phosphatidic acid pathway, and it is mainly associated with the liver and adipose tissue. All membrane-localized enzymes are coloured dark green in the image. First, dihydroxyacetone phosphate (or glycerone phosphate) from glycolysis is used by the cytosolic enzyme glycerol-3-phosphate dehydrogenase [NAD(+)] to synthesize sn-glycerol 3-phosphate. Second, the mitochondrial outer membrane enzyme glycerol-3-phosphate acyltransferase esterifies an acyl-group to the sn-1 position of sn-glycerol 3-phosphate to form 1-acyl-sn-glycerol 3-phosphate (lysophosphatidic acid or LPA). The next three steps are localized to the endoplasmic reticulum membrane. The enzyme 1-acyl-sn-glycerol-3-phosphate acyltransferase converts LPA into phosphatidic acid (1,2-diacyl-sn-glycerol 3-phosphate) by esterifying an acyl-group to the sn-2 position of the glycerol backbone. Next, magnesium-dependent phosphatidate phosphatase catalyzes the conversion of phosphatidic acid into diacylglycerol. Last, the enzyme diacylglycerol O-acyltransferase synthesizes triacylglycerol from diacylglycerol and a fatty acyl-CoA.

Reactions among these elements:
1. Dihydroxyacetone phosphate + NADH => Glycerol 3-phosphate + NAD; enzyme: Glycerol-3-phosphate dehydrogenase [NAD(+)], cytoplasmic (GPD1)
2. Tetradecanoyl-CoA  + Glycerol 3-phosphate => Coenzyme A + LysoPA(14:0/0:0); enzyme: Glycerol-3-phosphate acyltransferase (GNPAT), glycerol-3-phosphate acyltransferase
3. LysoPA(14:0/0:0) + Stearoyl-CoA => Coenzyme A + PA(14:0/18:0); enzyme: 1-Acyl-sn-glycerol-3-phosphate acyltransferase (AGPAT1)
4. PA(14:0/18:0) + Water => DG(14:0/18:0/0:0) + Phosphate; enzyme: Phosphatidate phosphatase

Proteins:
Glycerol-3-phosphate dehydrogenase [NAD(+)], cytoplasmic (GPD1, Q5EA88)

Metabolites:
Coenzyme A; DG(14:0/18:0/0:0); Dihydroxyacetone phosphate; Glycerol 3-phosphate; Hydrogen Ion; LysoPA(14:0/0:0); NAD; NADH; PA(14:0/18:0); Phosphate; Stearoyl-CoA; Tetradecanoyl-CoA ; TG(14:0/18:0/16:0); Water

References:
PMID 16305752, PMID 16276094, PMID 11860120, PMID 19393038, PMID 11827942, PMID 12077321

Pathway: De Novo Triacylglycerol Biosynthesis TG(14:0/18:0/16:0) (SMP0151074)